Lactobacillus salivarius strain CCuG45735 (Tjmoutinho/Lactobacillus): Glycolysis / Gluconeogenesis
Organism: Ligilactobacillus salivarius
22 reactions and 31 genes.
The model file names no subsystems; reactions are grouped by the subsystem or pathway that their identifiers have in BiGG, VMH, KEGG or MetaCyc, so a group may be only a fragment of its pathway.

- ATP + Oxaloacetate => ADP + CO2 + Phosphoenolpyruvate in the cytosol. ATP:oxaloacetate carboxy-lyase (transphosphorylating;phosphoenolpyruvate-forming) (EC 4.1.1.49), encoded by 1624__SBML_DOT?SBML_DOT__peg_._239.
- Oxaloacetate + ITP <=> CO2 + Phosphoenolpyruvate + IDP in the cytosol. ITP:oxaloacetate carboxy-lyase (adding ITP; phosphoenolpyruvate-forming) (EC 4.1.1.32), encoded by 1624__SBML_DOT?SBML_DOT__peg_._457.
- ATP + Pyruvate <=> ADP + Phosphoenolpyruvate + H+ in the cytosol. ATP:pyruvate 2-O-phosphotransferase (EC 2.7.1.40), encoded by 1624__SBML_DOT?SBML_DOT__peg_._650.
- 2-Phospho-D-glycerate <=> H2O + Phosphoenolpyruvate in the cytosol. 2-phospho-D-glycerate hydro-lyase (phosphoenolpyruvate-forming) (EC 4.2.1.11), encoded by 1624__SBML_DOT?SBML_DOT__peg_._999.
- H2O + Salicin-6P => beta-D-Glucose 6-phosphate + Saligenin in the cytosol. Salicin 6-phosphate glucohydrolase (EC 3.2.1.86), encoded by (1624__SBML_DOT?SBML_DOT__peg_._1713 or 1624__SBML_DOT?SBML_DOT__peg_._1714) or (1624__SBML_DOT?SBML_DOT__peg_._1713 or 1624__SBML_DOT?SBML_DOT__peg_._1714).
- beta-D-Glucose 6-phosphate <=> D-fructose-6-phosphate in the cytosol. beta-D-Glucose 6-phosphate ketol-isomerase (EC 5.3.1.9), encoded by 1624__SBML_DOT?SBML_DOT__peg_._308.
- ATP + beta-D-Glucose <=> ADP + H+ + beta-D-Glucose 6-phosphate in the cytosol. ATP:beta-D-glucose 6-phosphotransferase (EC 2.7.1.1, 2.7.1.2), encoded by 1624__SBML_DOT?SBML_DOT__peg_._394.
- D-glucose-6-phosphate <=> beta-D-Glucose 6-phosphate in the cytosol. alpha-D-Glucose 6-phosphate ketol-isomerase (EC 5.1.3.15, 5.3.1.9), encoded by 1624__SBML_DOT?SBML_DOT__peg_._308.
- NAD + Phosphate + Glyceraldehyde3-phosphate <=> NADH + H+ + 1,3-Bisphospho-D-glycerate in the cytosol. D-Glyceraldehyde-3-phosphate:NAD+ oxidoreductase(phosphorylating) (EC 1.2.1.12, 1.2.1.59), encoded by 1624__SBML_DOT?SBML_DOT__peg_._1002.
- ATP + 3-Phosphoglycerate <=> ADP + 1,3-Bisphospho-D-glycerate in the cytosol. ATP:3-phospho-D-glycerate 1-phosphotransferase (EC 2.7.2.3), encoded by 1624__SBML_DOT?SBML_DOT__peg_._1001.
- H+ + 1,3-Bisphospho-D-glycerate <=> DPG in the cytosol. 3-phospho-D-glycerate 1,2-phosphomutase (EC 5.4.2.1, 5.4.2.4), encoded by 1624__SBML_DOT?SBML_DOT__peg_._1012.
- Oxaloacetate + GTP => CO2 + GDP + Phosphoenolpyruvate in the cytosol. GTP:oxaloacetate carboxy-lyase (adding GTP;phosphoenolpyruvate-forming) (EC 4.1.1.32), encoded by 1624__SBML_DOT?SBML_DOT__peg_._457.
- NAD + L-Lactate <=> NADH + Pyruvate + H+ in the cytosol. (S)-Lactate:NAD+ oxidoreductase (EC 1.1.1.27), encoded by (1624__SBML_DOT?SBML_DOT__peg_._1187 or 1624__SBML_DOT?SBML_DOT__peg_._1457 or 1624__SBML_DOT?SBML_DOT__peg_._496) or (1624__SBML_DOT?SBML_DOT__peg_._1187 or 1624__SBML_DOT?SBML_DOT__peg_._1457 or 1624__SBML_DOT?SBML_DOT__peg_._496).
- Pyruvate + TPP + H+ => CO2 + 2-Hydroxyethyl-ThPP in the cytosol. pyruvate:thiamin diphosphate acetaldehydetransferase (decarboxylating) (EC 1.2.4.1, 2.2.1.6, 4.1.1.1), encoded by 1624__SBML_DOT?SBML_DOT__peg_._1951 or (1624__SBML_DOT?SBML_DOT__peg_._1918 and 1624__SBML_DOT?SBML_DOT__peg_._1919).
- Lipoamide + 2-Hydroxyethyl-ThPP <=> TPP + S-Acetyldihydrolipoamide in the cytosol. 2-(alpha-Hydroxyethyl)thiamine diphosphate:lipoamide (EC 1.2.4.1), encoded by 1624__SBML_DOT?SBML_DOT__peg_._1918 and 1624__SBML_DOT?SBML_DOT__peg_._1919.
- Acetyl-CoA + Dihydrolipoamide <=> CoA + S-Acetyldihydrolipoamide in the cytosol. acetyl-CoA:enzyme N6-(dihydrolipoyl)lysine S-acetyltransferase (EC 2.3.1.12), encoded by 1624__SBML_DOT?SBML_DOT__peg_._1920.
- Glyceraldehyde3-phosphate <=> Glycerone-phosphate in the cytosol. D-glyceraldehyde-3-phosphate aldose-ketose-isomerase (EC 5.3.1.1), encoded by 1624__SBML_DOT?SBML_DOT__peg_._1000.
- H2O + Arbutin-6P => Quinol + beta-D-Glucose 6-phosphate in the cytosol. Arbutin 6-phosphate glucohydrolase (EC 3.2.1.86), encoded by (1624__SBML_DOT?SBML_DOT__peg_._1713 or 1624__SBML_DOT?SBML_DOT__peg_._1714) or (1624__SBML_DOT?SBML_DOT__peg_._1713 or 1624__SBML_DOT?SBML_DOT__peg_._1714).
- 2-Phospho-D-glycerate <=> 3-Phosphoglycerate in the cytosol. 2-Phospho-D-glycerate 2,3-phosphomutase (EC 5.4.2.1, 5.4.2.11, 5.4.2.12), encoded by 1624__SBML_DOT?SBML_DOT__peg_._1074 or 1624__SBML_DOT?SBML_DOT__peg_._1355 or 1624__SBML_DOT?SBML_DOT__peg_._1368 or 1624__SBML_DOT?SBML_DOT__peg_._1556.
- NAD + Ethanol <=> NADH + H+ + Acetaldehyde in the cytosol. Ethanol:NAD+ oxidoreductase (EC 1.1.1.1, 1.1.1.71), encoded by (1624__SBML_DOT?SBML_DOT__peg_._1250 or 1624__SBML_DOT?SBML_DOT__peg_._1251 or 1624__SBML_DOT?SBML_DOT__peg_._1576 or 1624__SBML_DOT?SBML_DOT__peg_._1751 or 1624__SBML_DOT?SBML_DOT__peg_._1860) or (1624__SBML_DOT?SBML_DOT__peg_._1250 or 1624__SBML_DOT?SBML_DOT__peg_._1251 or 1624__SBML_DOT?SBML_DOT__peg_._1576 or 1624__SBML_DOT?SBML_DOT__peg_._1751 or 1624__SBML_DOT?SBML_DOT__peg_._1860).
- Glucose-1-phosphate <=> D-glucose-6-phosphate in the cytosol. alpha-D-Glucose 1-phosphate 1,6-phosphomutase (EC 5.4.2.2, 5.4.2.5), encoded by 1624__SBML_DOT?SBML_DOT__peg_._1098.
- D-Glucose <=> beta-D-Glucose in the cytosol. D-glucose 1-epimerase (EC 5.1.3.3), encoded by 1624__SBML_DOT?SBML_DOT__peg_._1100 or 1624__SBML_DOT?SBML_DOT__peg_._1360.

Genes: 1624__SBML_DOT?SBML_DOT__peg_._239, 1624__SBML_DOT?SBML_DOT__peg_._1918, 1624__SBML_DOT?SBML_DOT__peg_._1919, 1624__SBML_DOT?SBML_DOT__peg_._457, 1624__SBML_DOT?SBML_DOT__peg_._650, 1624__SBML_DOT?SBML_DOT__peg_._1713, 1624__SBML_DOT?SBML_DOT__peg_._1714, 1624__SBML_DOT?SBML_DOT__peg_._1002, 1624__SBML_DOT?SBML_DOT__peg_._308, 1624__SBML_DOT?SBML_DOT__peg_._1187, 1624__SBML_DOT?SBML_DOT__peg_._1457, 1624__SBML_DOT?SBML_DOT__peg_._496, 1624__SBML_DOT?SBML_DOT__peg_._1000, 1624__SBML_DOT?SBML_DOT__peg_._1920, 1624__SBML_DOT?SBML_DOT__peg_._394, 1624__SBML_DOT?SBML_DOT__peg_._1001, 1624__SBML_DOT?SBML_DOT__peg_._1074, 1624__SBML_DOT?SBML_DOT__peg_._1355, 1624__SBML_DOT?SBML_DOT__peg_._1368, 1624__SBML_DOT?SBML_DOT__peg_._1556, 1624__SBML_DOT?SBML_DOT__peg_._1250, 1624__SBML_DOT?SBML_DOT__peg_._1251, 1624__SBML_DOT?SBML_DOT__peg_._1576, 1624__SBML_DOT?SBML_DOT__peg_._1751, 1624__SBML_DOT?SBML_DOT__peg_._1860, 1624__SBML_DOT?SBML_DOT__peg_._1951, 1624__SBML_DOT?SBML_DOT__peg_._999, 1624__SBML_DOT?SBML_DOT__peg_._1012, 1624__SBML_DOT?SBML_DOT__peg_._1098, 1624__SBML_DOT?SBML_DOT__peg_._1100, 1624__SBML_DOT?SBML_DOT__peg_._1360